One subsystem of AGORA 1.03 Clostridium hathewayi 12489931, a genome-scale metabolic model of Clostridium hathewayi 12489931: 13 reactions and 16 genes.

1. Isocitrate Dehydrogenase (NADP)
   Isocitrate + Nicotinamide adenine dinucleotide phosphate → 2-Oxoglutarate + carbon dioxide + Nicotinamide adenine dinucleotide phosphate - reduced  (cytosol)
   Genes: 999412.4.peg.1593

2. 2-oxoglutarate synthase (rev)
   carbon dioxide + Reduced ferredoxin + Succinyl-CoA ⇌ 2-Oxoglutarate + Coenzyme A + Oxidized ferredoxin + proton  (cytosol)
   Genes: 999412.4.peg.160 or 999412.4.peg.161

3. Oxaloacetate synthase, reversible
   Citrate + Coenzyme A + proton ⇌ Acetyl-CoA + Water + Oxaloacetate  (cytosol)
   Genes: 999412.4.peg.4336 or 999412.4.peg.5869

4. ITP oxaloacetate carboxy lyase adding ITP phosphoenolpyruvate forming, irreversible
   ITP(3-) + Oxaloacetate → carbon dioxide + IDP(3-) + Phosphoenolpyruvate  (cytosol)
   Genes: g.32467.CDS.3391

5. phosphoenolpyruvate carboxykinase
   ATP + Oxaloacetate ⇌ ADP + carbon dioxide + Phosphoenolpyruvate  (cytosol)
   Genes: 999412.4.peg.2896

6. succinate dehyrdogenase
   Flavin adenine dinucleotide reduced + Ubiquinone-8 ⇌ Flavin adenine dinucleotide oxidized + Ubiquinol-8  (cytosol)
   Genes: g.32467.CDS.4459

7. fumarate reductase
   Fumarate + Menaquinol 8 → Menaquinone 8 + Succinate  (cytosol)
   Genes: ((g.32467.CDS.4459)) or ((g.32467.CDS.4895 or g.32467.CDS.228 or g.32467.CDS.2191)) or ((g.32467.CDS.4459))

8. succinate dehydrogenase, EC 1.3.5.1
   Flavin adenine dinucleotide oxidized + Succinate ⇌ Flavin adenine dinucleotide reduced + Fumarate  (cytosol)
   Genes: ((g.32467.CDS.4459)) or ((g.32467.CDS.2191 or g.32467.CDS.4895 or g.32467.CDS.228))

9. fumarate reductase, EC 1.3.99.1
   2-Demethylmenaquinol 8 + Fumarate → 2-Demethylmenaquinone 8 + Succinate  (cytosol)
   Genes: ((g.32467.CDS.4459)) or ((g.32467.CDS.228 or g.32467.CDS.4895 or g.32467.CDS.2191)) or ((g.32467.CDS.4459))

10. succinate dehydrogenase (irreversible)
   Ubiquinone-8 + Succinate → Fumarate + Ubiquinol-8  (cytosol)
   Genes: ((g.32467.CDS.4459)) or ((g.32467.CDS.2191 or g.32467.CDS.228 or g.32467.CDS.4895)) or ((g.32467.CDS.4459))

11. fumarate reductase
   Fumarate + Ubiquinol-8 → Ubiquinone-8 + Succinate  (cytosol)

12. Fumarase, EC 4.2.1.2
   Fumarate + Water ⇌ (S)-malate(2-)  (cytosol)
   Genes: 999412.4.peg.4195 or 999412.4.peg.4196 or 999412.4.peg.5937 or 999412.4.peg.5938

13. malic enzyme (NAD), EC 1.1.1.38, 1.1.1.39
   (S)-malate(2-) + Nicotinamide adenine dinucleotide → carbon dioxide + Nicotinamide adenine dinucleotide - reduced + pyruvate  (cytosol)
   Genes: g.32467.CDS.3923

Genes: g.32467.CDS.4459, g.32467.CDS.4895, g.32467.CDS.228, g.32467.CDS.2191, 999412.4.peg.4195, 999412.4.peg.4196, 999412.4.peg.5937, 999412.4.peg.5938, 999412.4.peg.1593, g.32467.CDS.3923, g.32467.CDS.3391, 999412.4.peg.4336, 999412.4.peg.5869, 999412.4.peg.160, 999412.4.peg.161, 999412.4.peg.2896

Subsystem: Citric acid cycle